One subsystem of BiGGr 469008_91, a genome-scale metabolic model of Escherichia coli BL21(DE3) (genome 469008.91): 49 reactions and 94 genes.
The model file names no subsystems; reactions are grouped by the subsystem or pathway that their identifiers have in BiGG, VMH, KEGG or MetaCyc, so a group may be only a fragment of its pathway.

1. glycerol-3-phosphate dehydrogenase (ubiquinone-8)
   sn-glycerol 3-phosphate(2-) + ubiquinone-8 → glycerone phosphate(2-) + ubiquinol-8  (cytosol)
   Genes: (EBJEKACP_02174 and EBJEKACP_02173 and EBJEKACP_02172) or EBJEKACP_03313

2. gamma-butyrobetainyl-CoA: carnitine CoA transferase, EC 2.8.3.21
   gamma-butyrobetainyl-CoA(3-) + (R)-carnitine ⇌ (R)-carnitinyl-CoA(3-) + 4-(trimethylammonio)butanoate  (cytosol)
   Genes: EBJEKACP_00040

3. crotonobetainyl-CoA: carnitine CoA transferase, EC 2.8.3.21
   (R)-carnitine + (E)-4-(trimethylammonio)but-2-enoyl-CoA(3-) ⇌ (R)-carnitinyl-CoA(3-) + (E)-4-(trimethylammonio)but-2-enoate  (cytosol)
   Genes: EBJEKACP_00040

4. Carnityl-CoA dehydratse, EC 4.2.1.149
   (R)-carnitinyl-CoA(3-) ⇌ (E)-4-(trimethylammonio)but-2-enoyl-CoA(3-) + H2O  (cytosol)
   Genes: EBJEKACP_00037

5. carnitine-CoA racemase, EC 5.1.1
   (R)-carnitinyl-CoA(3-) ⇌ (S)-carnitinyl-CoA(3-)  (cytosol)
   Genes: EBJEKACP_00037

6. Crotonobetaine-CoA Ligase
   ATP(4-) + coenzyme A(4-) + (E)-4-(trimethylammonio)but-2-enoate → ADP(3-) + (E)-4-(trimethylammonio)but-2-enoyl-CoA(3-) + phosphate  (cytosol)
   Genes: EBJEKACP_00038

7. ATP synthase (four protons for one ATP) (periplasm), EC 3.6.3.14
   ADP(3-) [cytosol] + 4 hydron [periplasm] + phosphate [cytosol] ⇌ ATP(4-) [cytosol] + H2O [cytosol] + 3 hydron [cytosol]
   Genes: (EBJEKACP_03658 and EBJEKACP_03650 and EBJEKACP_03652 and EBJEKACP_03654 and EBJEKACP_03653 and EBJEKACP_03651 and EBJEKACP_03657 and EBJEKACP_03655 and EBJEKACP_03656) or (EBJEKACP_03650 and EBJEKACP_03652 and EBJEKACP_03654 and EBJEKACP_03653 and EBJEKACP_03651 and EBJEKACP_03657 and EBJEKACP_03655 and EBJEKACP_03656)

8. polyphosphate kinase
   ATP(4-) + diphosphate(3-) → ADP(3-) + triphosphate(4-)  (cytosol)
   Genes: EBJEKACP_02407

9. polyphosphate kinase
   ATP(4-) + phosphate → ADP(3-) + diphosphate(3-)  (cytosol)
   Genes: EBJEKACP_02407

10. D-Carnitine-CoA Ligase
   ATP(4-) + coenzyme A(4-) + (S)-carnitine → ADP(3-) + (S)-carnitinyl-CoA(3-) + phosphate  (cytosol)
   Genes: EBJEKACP_00038

11. Carnitine-CoA Ligase
   ATP(4-) + coenzyme A(4-) + (R)-carnitine → ADP(3-) + (R)-carnitinyl-CoA(3-) + phosphate  (cytosol)
   Genes: EBJEKACP_00041

12. NADH dehydrogenase (demethylmenaquinone-8 & 0 protons)
   2-demethylmenaquinone-8 + hydron + NADH(2-) → 2-demethylmenaquinol-8 + NAD(1-)  (cytosol)
   Genes: EBJEKACP_01135 or EBJEKACP_01036 or EBJEKACP_00048 or EBJEKACP_03632

13. Trimethylamine N-oxide reductase (demethylmenaquinol 8)
   2-demethylmenaquinol-8 + hydron + trimethylamine N-oxide → 2-demethylmenaquinone-8 + H2O + trimethylammonium  (cytosol)
   Genes: EBJEKACP_00928 and EBJEKACP_00929 and EBJEKACP_00927

14. glycerol-3-phosphate dehydrogenase (demethylmenaquinone-8), EC 1.1.99.5
   2-demethylmenaquinone-8 + sn-glycerol 3-phosphate(2-) → 2-demethylmenaquinol-8 + glycerone phosphate(2-)  (cytosol)
   Genes: EBJEKACP_02174 and EBJEKACP_02173 and EBJEKACP_02172

15. Dimethyl sulfoxide reductase (Demethylmenaquinol 8)
   2-demethylmenaquinol-8 + dimethyl sulfoxide → 2-demethylmenaquinone-8 + dimethyl sulfide + H2O  (cytosol)
   Genes: EBJEKACP_00928 and EBJEKACP_00929 and EBJEKACP_00927

16. NADPH Quinone Reductase (2-Demethylmenaquinone-8)
   2-demethylmenaquinone-8 + hydron + NADPH(4-) → 2-demethylmenaquinol-8 + NADP(3-)  (cytosol)
   Genes: EBJEKACP_02924

17. Trimethylamine N-oxide reductase (demethylmenaquinol 8) (periplasm)
   2-demethylmenaquinol-8 [cytosol] + hydron [periplasm] + trimethylamine N-oxide [periplasm] → 2-demethylmenaquinone-8 [cytosol] + H2O [periplasm] + trimethylammonium [periplasm]
   Genes: (EBJEKACP_01029 and EBJEKACP_01028) or (EBJEKACP_01866 and EBJEKACP_01867)

18. Hydrogenase (Demethylmenaquinone-8: 2 protons) (periplasm), EC 1.18.99.1
   2-demethylmenaquinone-8 [cytosol] + dihydrogen [cytosol] + 2 hydron [cytosol] → 2-demethylmenaquinol-8 [cytosol] + 2 hydron [periplasm]
   Genes: (EBJEKACP_01006 and EBJEKACP_01007 and EBJEKACP_01005) or (EBJEKACP_02895 and EBJEKACP_02898 and EBJEKACP_02897 and EBJEKACP_02896)

19. Dimethyl sulfoxide reductase (Demethylmenaquinol 8) (periplasm)
   2-demethylmenaquinol-8 [cytosol] + dimethyl sulfoxide [periplasm] → 2-demethylmenaquinone-8 [cytosol] + dimethyl sulfide [periplasm] + H2O [periplasm]
   Genes: EBJEKACP_01866 and EBJEKACP_01867

20. NADH dehydrogenase (demethylmenaquinone-8 & 3 protons) (periplasm), EC 1.6.5.3
   2-demethylmenaquinone-8 [cytosol] + 4 hydron [cytosol] + NADH(2-) [cytosol] → 2-demethylmenaquinol-8 [cytosol] + 3 hydron [periplasm] + NAD(1-) [cytosol]
   Genes: EBJEKACP_02208 and EBJEKACP_02206 and EBJEKACP_02213 and EBJEKACP_02211 and EBJEKACP_02207 and EBJEKACP_02217 and EBJEKACP_02205 and EBJEKACP_02216 and EBJEKACP_02212 and EBJEKACP_02210 and EBJEKACP_02215 and EBJEKACP_02209 and EBJEKACP_02214

21. NAD(P) transhydrogenase (periplasm), EC 1.6.1.1
   2 hydron [periplasm] + NADH(2-) [cytosol] + NADP(3-) [cytosol] → 2 hydron [cytosol] + NAD(1-) [cytosol] + NADPH(4-) [cytosol]
   Genes: EBJEKACP_01588 and EBJEKACP_01589

22. NADH dehydrogenase (menaquinone-8 & 0 protons)
   hydron + menaquinone-8 + NADH(2-) → menaquinol-8 + NAD(1-)  (cytosol)
   Genes: EBJEKACP_01135 or EBJEKACP_03632 or EBJEKACP_00048 or EBJEKACP_01036

23. Dimethyl sulfoxide reductase (Menaquinol 8)
   dimethyl sulfoxide + menaquinol-8 → dimethyl sulfide + H2O + menaquinone-8  (cytosol)
   Genes: (EBJEKACP_01575 and EBJEKACP_01576 and EBJEKACP_01574 and EBJEKACP_01573) or (EBJEKACP_00928 and EBJEKACP_00929 and EBJEKACP_00927)

24. glycerol-3-phosphate dehydrogenase (menaquinone-8)
   sn-glycerol 3-phosphate(2-) + menaquinone-8 → glycerone phosphate(2-) + menaquinol-8  (cytosol)
   Genes: EBJEKACP_02174 and EBJEKACP_02173 and EBJEKACP_02172

25. Trimethylamine N-oxide reductase (menaquinol 8)
   hydron + menaquinol-8 + trimethylamine N-oxide → H2O + menaquinone-8 + trimethylammonium  (cytosol)
   Genes: (EBJEKACP_00928 and EBJEKACP_00929 and EBJEKACP_00927) or (EBJEKACP_01575 and EBJEKACP_01576 and EBJEKACP_01574 and EBJEKACP_01573)

26. Hydrogenase (menaquinone8: 2 protons) (periplasm)
   dihydrogen [cytosol] + 2 hydron [cytosol] + menaquinone-8 [cytosol] → 2 hydron [periplasm] + menaquinol-8 [cytosol]
   Genes: (EBJEKACP_01006 and EBJEKACP_01007 and EBJEKACP_01005) or (EBJEKACP_02895 and EBJEKACP_02898 and EBJEKACP_02897 and EBJEKACP_02896)

27. Trimethylamine N-oxide reductase (menaquinol 8) (periplasm)
   hydron [periplasm] + menaquinol-8 [cytosol] + trimethylamine N-oxide [periplasm] → H2O [periplasm] + menaquinone-8 [cytosol] + trimethylammonium [periplasm]
   Genes: (EBJEKACP_01029 and EBJEKACP_01028) or (EBJEKACP_01866 and EBJEKACP_01867)

28. L-Lactate dehydrogenase (menaquinone), EC 1.1.2.3
   (S)-lactate + menaquinone-8 → menaquinol-8 + pyruvate  (cytosol)
   Genes: (EBJEKACP_00272 and EBJEKACP_00274 and EBJEKACP_00273) or EBJEKACP_03507

29. Dimethyl sulfoxide reductase (Menaquinol 8) (periplasm)
   dimethyl sulfoxide [periplasm] + menaquinol-8 [cytosol] → dimethyl sulfide [periplasm] + H2O [periplasm] + menaquinone-8 [cytosol]
   Genes: EBJEKACP_01866 and EBJEKACP_01867

30. NADPH Quinone Reductase (Menaquinone-8)
   hydron + menaquinone-8 + NADPH(4-) → menaquinol-8 + NADP(3-)  (cytosol)
   Genes: EBJEKACP_02924

31. cytochrome oxidase bd (menaquinol-8: 2 protons) (periplasm)
   2 hydron [cytosol] + menaquinol-8 [cytosol] + 0.5 dioxygen [cytosol] → H2O [cytosol] + 2 hydron [periplasm] + menaquinone-8 [cytosol]
   Genes: EBJEKACP_01011 and EBJEKACP_01012

32. NADH dehydrogenase (menaquinone-8 & 3 protons) (periplasm), EC 1.6.5.3
   4 hydron [cytosol] + menaquinone-8 [cytosol] + NADH(2-) [cytosol] → 3 hydron [periplasm] + menaquinol-8 [cytosol] + NAD(1-) [cytosol]
   Genes: EBJEKACP_02208 and EBJEKACP_02206 and EBJEKACP_02213 and EBJEKACP_02211 and EBJEKACP_02207 and EBJEKACP_02217 and EBJEKACP_02205 and EBJEKACP_02216 and EBJEKACP_02212 and EBJEKACP_02210 and EBJEKACP_02215 and EBJEKACP_02209 and EBJEKACP_02214

33. quinol monooxygenase (menaquinol 8)
   menaquinol-8 + 2 dioxygen → 2 hydron + menaquinone-8 + 2 superoxide  (cytosol)
   Genes: EBJEKACP_02925

34. nitrite Reductase (NADH), EC 1.7.1.15, 1.7.1.4
   5 hydron + 3 NADH(2-) + nitrite → 2 H2O + 3 NAD(1-) + ammonium  (cytosol)
   Genes: EBJEKACP_03252 and EBJEKACP_03251

35. NAD transhydrogenase, EC 1.6.1.1, 1.6.1.2, 1.6.1.3
   NAD(1-) + NADPH(4-) → NADH(2-) + NADP(3-)  (cytosol)
   Genes: EBJEKACP_03901

36. NADH dehydrogenase (ubiquinone-8 )
   hydron + NADH(2-) + ubiquinone-8 → NAD(1-) + ubiquinol-8  (cytosol)
   Genes: EBJEKACP_01135 or EBJEKACP_00048 or EBJEKACP_03632 or EBJEKACP_01036

37. NADH dehydrogenase (ubiquinone-8 & 3 protons) (periplasm), EC 1.6.5.3
   4 hydron [cytosol] + NADH(2-) [cytosol] + ubiquinone-8 [cytosol] → 3 hydron [periplasm] + NAD(1-) [cytosol] + ubiquinol-8 [cytosol]
   Genes: EBJEKACP_02749

38. cytochrome oxidase bd (ubiquinol-8: 2 protons) (periplasm)
   2 hydron [cytosol] + 0.5 dioxygen [cytosol] + ubiquinol-8 [cytosol] → H2O [cytosol] + 2 hydron [periplasm] + ubiquinone-8 [cytosol]
   Genes: (EBJEKACP_01011 and EBJEKACP_01012) or (EBJEKACP_00698 and EBJEKACP_00697 and EBJEKACP_00699)

39. NADPH Quinone Reductase (Ubiquinone-8)
   hydron + NADPH(4-) + ubiquinone-8 → NADP(3-) + ubiquinol-8  (cytosol)
   Genes: EBJEKACP_02924

40. hydrogenase (ubiquinone-8: 2 protons) (periplasm)
   dihydrogen [cytosol] + 2 hydron [cytosol] + ubiquinone-8 [cytosol] → 2 hydron [periplasm] + ubiquinol-8 [cytosol]
   Genes: (EBJEKACP_01006 and EBJEKACP_01007 and EBJEKACP_01005) or (EBJEKACP_02895 and EBJEKACP_02898 and EBJEKACP_02897 and EBJEKACP_02896) or (EBJEKACP_02600 and EBJEKACP_02601 and EBJEKACP_02602 and EBJEKACP_02598 and EBJEKACP_02599 and EBJEKACP_02597)

41. cytochrome oxidase bo3 (ubiquinol-8: 4 protons) (periplasm)
   4 hydron [cytosol] + 0.5 dioxygen [cytosol] + ubiquinol-8 [cytosol] → H2O [cytosol] + 4 hydron [periplasm] + ubiquinone-8 [cytosol]
   Genes: EBJEKACP_00393 and EBJEKACP_00392 and EBJEKACP_00390 and EBJEKACP_00391

42. formate dehydrogenase (quinone-8) (periplasm)
   formate [periplasm] + 2 hydron [cytosol] + ubiquinone-8 [cytosol] → CO2 [periplasm] + hydron [periplasm] + ubiquinol-8 [cytosol]
   Genes: (EBJEKACP_03830 and EBJEKACP_03832 and EBJEKACP_03829) or (EBJEKACP_01467 and EBJEKACP_01470 and EBJEKACP_01469)

43. Formate Dehydrogenase (menaquinone-8) (periplasm)
   formate [periplasm] + 2 hydron [cytosol] + menaquinone-8 [cytosol] → CO2 [periplasm] + hydron [periplasm] + menaquinol-8 [cytosol]
   Genes: (EBJEKACP_01467 and EBJEKACP_01470 and EBJEKACP_01469) or (EBJEKACP_03830 and EBJEKACP_03832 and EBJEKACP_03829)

44. pyruvate oxidase
   H2O + pyruvate + ubiquinone-8 → acetate + CO2 + ubiquinol-8  (cytosol)
   Genes: EBJEKACP_00904

45. Glucose dehydrogenase (ubiquinone-8 as acceptor) (periplasm)
   D-glucopyranose [periplasm] + H2O [periplasm] + ubiquinone-8 [cytosol] → D-gluconate [periplasm] + hydron [periplasm] + ubiquinol-8 [cytosol]
   Genes: EBJEKACP_00121 or EBJEKACP_00841

46. L-Lactate dehydrogenase (ubiquinone), EC 1.1.2.3
   (S)-lactate + ubiquinone-8 → pyruvate + ubiquinol-8  (cytosol)
   Genes: (EBJEKACP_00274 and EBJEKACP_00272 and EBJEKACP_00273) or EBJEKACP_03507

47. D-lactate dehydrogenase
   (R)-lactate + ubiquinone-8 → pyruvate + ubiquinol-8  (cytosol)
   Genes: EBJEKACP_02065

48. quinol monooxygenase (Ubiquinol-8)
   2 dioxygen + ubiquinol-8 → 2 hydron + 2 superoxide + ubiquinone-8  (cytosol)
   Genes: EBJEKACP_02925

49. succinate dehydrogenase (irreversible)
   ubiquinone-8 + succinate(2-) → fumarate(2-) + ubiquinol-8  (cytosol)
   Genes: EBJEKACP_00686 and EBJEKACP_00687 and EBJEKACP_00688 and EBJEKACP_00689

Subsystem: Oxidative Phosphorylation